Burkholderia_sp._BT03_proteins_newids (pranjan77/syncom_tests): Transport, Outer Membrane
Organism: Burkholderia sp. BT03
13 reactions and 3 genes.
The model file names no subsystems; reactions are grouped by the subsystem or pathway that their identifiers have in BiGG, VMH, KEGG or MetaCyc, so a group may be only a fragment of its pathway.

1. 1,3-propanediol transporter via diffusion (extracellular to periplasm)
   1,3-Propanediol [extracellular space] <-> 1,3-Propanediol [periplasm]
   MetaNetX MNXR94692

2. 2-oxobutanoate transport via diffusion (extracellular to periplasm)
   2-Oxobutanoate [extracellular space] <-> 2-Oxobutanoate [periplasm]
   Genes: Burkholderia_sp__BT03_B5Z53_RS10670 or Burkholderia_sp__BT03_B5Z53_RS27055
   MetaNetX MNXR94814

3. 3-methylbutanoic acid transport via diffusion (extracellular to periplasm)
   3-Methylbutanoic acid [extracellular space] <-> 3-Methylbutanoic acid [periplasm]
   Genes: Burkholderia_sp__BT03_B5Z53_RS10670 or Burkholderia_sp__BT03_B5Z53_RS27055
   MetaNetX MNXR94918

4. Chorismate transport via diffusion  extracellular to periplasm
   Chorismate [extracellular space] <-> Chorismate [periplasm]

5. Co transport via diffusion (extracellular to periplasm)
   Carbon monoxide [extracellular space] <-> Carbon monoxide [periplasm]
   Genes: none (spontaneous)
   MetaNetX MNXR96863

6. D phenylalanine transport via diffusion  extracellular to periplasm
   D-phenylalanine [extracellular space] <-> D-phenylalanine [periplasm]

7. FMN transport, outer membrane
   FMN C17H19N4O9P [periplasm] <-> FMN C17H19N4O9P [extracellular space]
   Genes: Burkholderia_sp__BT03_B5Z53_RS05045

8. Guanine transport via diffusion (extracellular to periplasm)
   Guanine [extracellular space] <-> Guanine [periplasm]
   Genes: Burkholderia_sp__BT03_B5Z53_RS10670 or Burkholderia_sp__BT03_B5Z53_RS27055
   MetaNetX MNXR100465

9. Cytosine transport in via diffusion
   5-Methylcytosine [extracellular space] <-> 5-Methylcytosine [periplasm]

10. Oxalate:Formate antiporter (extracellular to periplasm)
   Oxalate [extracellular space] <-> Oxalate [periplasm]
   Genes: Burkholderia_sp__BT03_B5Z53_RS10670 or Burkholderia_sp__BT03_B5Z53_RS27055
   MetaNetX MNXR102238

11. Phenyl pyruvate transport ex    pp
   Phenylpyruvate [extracellular space] <-> Phenylpyruvate [periplasm]

12. Propanol transport via diffusion (extracellular to periplasm)
   1-Propanol [extracellular space] <-> 1-Propanol [periplasm]
   Genes: Burkholderia_sp__BT03_B5Z53_RS10670 or Burkholderia_sp__BT03_B5Z53_RS27055
   MetaNetX MNXR103125

13. R 3 Hydroxy acid transport diffusion C40  extracellular to periplasm
   (R)-3-Hydroxybutanoate [periplasm] <-> (R)-3-Hydroxybutanoate [extracellular space]